166501.0 (lanl/friendlyNets): Pantothenate and CoA biosynthesis
Organism: Thermobaculum terrenum
12 reactions and 9 genes.
The model file names no subsystems; reactions are grouped by the subsystem or pathway that their identifiers have in BiGG, VMH, KEGG or MetaCyc, so a group may be only a fragment of its pathway.

1. CoA:apo-[acyl-carrier-protein] pantetheinephosphotransferase, EC 2.7.8.-, 2.7.8.7
   apo-ACP + CoA <-> Adenosine 3-5-bisphosphate + ACP  (cytosol)
   Genes: ACZ41849.1

2. ATP:pantothenate 4'-phosphotransferase, EC 2.7.1.33
   PAN + ATP -> ADP + H+ + 4-phosphopantothenate  (cytosol)
   Genes: ACZ42173.1

3. (R)-4'-Phosphopantothenate:L-cysteine ligase, EC 6.3.2.5
   CTP + L-Cysteine + 4-phosphopantothenate -> (R)-4'-Phosphopantothenoyl-L-cysteine + PPi + CMP + 2 H+  (cytosol)
   Genes: ACZ42172.1

4. N-[(R)-4'-Phosphopantothenoyl]-L-cysteine carboxy-lyase, EC 4.1.1.36
   H+ + (R)-4'-Phosphopantothenoyl-L-cysteine -> CO2 + Phosphopantetheine  (cytosol)
   Genes: ACZ42172.1

5. ATP:pantetheine-4'-phosphate adenylyltransferase, EC 2.7.7.3
   Phosphopantetheine + ATP -> PPi + Dephospho-CoA  (cytosol)
   Genes: ACZ40928.1

6. ATP:dephospho-CoA 3'-phosphotransferase, EC 2.7.1.24
   Dephospho-CoA + ATP -> ADP + CoA + H+  (cytosol)
   Genes: ACZ42694.1

7. (R)-4'-Phosphopantothenate:L-cysteine ligase, EC 6.3.2.5, 6.3.2.51
   ATP + L-Cysteine + 4-phosphopantothenate -> PPi + AMP + 2 H+ + (R)-4'-Phosphopantothenoyl-L-cysteine  (cytosol)
   Genes: ACZ42172.1

8. ATP:pantothenate 4'-phosphotransferase, EC 2.7.1.33
   N-Pantothenoylcysteine + ATP -> ADP + H+ + (R)-4'-Phosphopantothenoyl-L-cysteine  (cytosol)
   Genes: ACZ42173.1

9. ATP:pantothenate 4'-phosphotransferase, EC 2.7.1.33, 2.7.1.34
   Pantetheine + ATP -> ADP + H+ + Phosphopantetheine  (cytosol)
   Genes: ACZ42173.1

10. 2,3-Dihydroxy-3-methylbutanoate:NADP+ oxidoreductase (isomerizing), EC 1.1.1.86
   ALCTT + NADPH + H+ <-> NADP + 2,3-Dihydroxy-isovalerate  (cytosol)
   Genes: ACZ41110.1

11. 2,3-Dihydroxy-3-methylbutanoate hydro-lyase, EC 4.2.1.9
   2,3-Dihydroxy-isovalerate -> 3-Methyl-2-oxobutanoate + H2O  (cytosol)
   Genes: ACZ41118.1 or ACZ42864.1

12. 5,10-Methylenetetrahydrofolate:3-methyl-2-oxobutanoate hydroxymethyltransferase, EC 2.1.2.11
   H2O + 3-Methyl-2-oxobutanoate + 5-10-Methylenetetrahydrofolate <-> 2-Dehydropantoate + Tetrahydrofolate  (cytosol)
   Genes: ACZ42308.1

Genes: ACZ42172.1, ACZ41118.1, ACZ42864.1, ACZ42694.1, ACZ40928.1, ACZ41849.1, ACZ42173.1, ACZ42308.1, ACZ41110.1